AraGEM (desmondlun/MOST): Fluorobenzoate degradation
Organism: Arabidopsis thaliana
3 reactions and 3 genes.

reaction | equation | compartment | EC | gene rule | PMID
isoflavone reductase, putative | 4-Fluorocyclohexadiene-cis,cis-1,2-diol + NAD+ → 4-Fluorocatechol + NADH + H+_c | cytosol | 1.3.1.- | AT1G75280 or PRR2 | -
dienelactone hydrolase family protein | 5-Fluoromuconolactone + H2O_c → 2-Maleylacetate + Hydrofluoric acid | cytosol | 3.1.1.45 | AT2G32520 | -
dienelactone hydrolase family protein | 4-Fluoromuconolactone + H2O_c → 2-Maleylacetate + Hydrofluoric acid | cytosol | 3.1.1.45 | AT2G32520 | -

Genes: AT1G75280, PRR2, AT2G32520